EMBL GEMs Selenomonas ruminantium WCT3: Citric Acid Cycle
Organism: Selenomonas ruminantium WCT3
5 reactions and 9 genes.
The model file names no subsystems; reactions are grouped by the subsystem or pathway that their identifiers have in BiGG, VMH, KEGG or MetaCyc, so a group may be only a fragment of its pathway.

reaction | equation | compartment | EC | gene rule | PMID
CITL: Citrate lyase | Citrate → Acetate + Oxaloacetate | cytosol | 4.1.3.6 | - | -
MDH: Malate dehydrogenase | L-Malate + NAD+ ⇌ H+ + NADH + Oxaloacetate | cytosol | 1.1.1.37 | WP_033170616.1 or WP_033171278.1 | -
FUM: Fumarase | Fumarate + H2O ⇌ L-Malate | cytosol | 4.2.1.2 | WP_033170001.1 and WP_033170002.1 | -
SUCD1: Succinate dehydrogenase | FADH2 + Fumarate → FAD + Succinate | cytosol | 1.3.5.1 | WP_033169999.1 and WP_074513728.1 and WP_074513729.1 | -
SUCOAS: Succinyl-CoA synthetase (ADP-forming) | ATP + CoA + Succinate ⇌ ADP + Phosphate + Succinyl-CoA | cytosol | 6.2.1.5 | WP_074515607.1 and WP_074515608.1 | -